Path2Models BMID000000140863: Biosynthesis of unsaturated fatty acids
Organism: Dichelobacter nodosus (strain VCS1703A)
6 reactions and 8 genes.
The model assigns no subsystems; reactions are grouped by the KEGG pathway of their KEGG reaction, so a group may be only a fragment of its pathway. Arrows are two-way because the pipeline did not curate directions.

- H(+) + NADH(2-) + (2E)-Octadecenoyl-[acp] <-> Octadecanoyl-[acyl-carrier protein] + NAD(+) in the intracellular. R07765 (EC 1.3.1.93), encoded by DNO_RS00340 [DNO_0074].
- H2O + (2E)-Octadecenoyl-[acp] <-> 3-Hydroxyoctadecanoyl-[acp] in the intracellular. R07764 (EC 4.2.1.134), encoded by fabZ [DNO_0684].
- H(+) + 3-Oxostearoyl-[acp] + NADPH <-> 3-Hydroxyoctadecanoyl-[acp] + NADP(+) in the intracellular. R07763 (EC 1.1.1.100), encoded by fabG [DNO_0531] or fabG [DNO_1209].
- H(+) + 3-oxooctadecanoyl-CoA(4-) + NADPH <-> 3-hydroxyoctadecanoyl-CoA(4-) + NADP(+) in the intracellular. R07759 (EC 1.1.1.-, 1.1.1.211, 1.1.1.330), encoded by fabG [DNO_0531] or fabG [DNO_1209].
- CO(2) + 3-Oxostearoyl-[acp] + holo-[acyl-carrier protein] <-> carboxyacetyl-[acyl-carrier protein] + palmitoyl-[acyl-carrier protein] in the intracellular. R07762 (EC 2.3.1.179, 2.3.1.199, 2.3.1.41), encoded by fabF [DNO_1211] or fabB [DNO_0315].
- H2O + palmitoyl-CoA <-> H(+) + palmitate + CoA in the intracellular. Palmitoyl-CoA hydrolase (EC 3.1.2.2, 3.1.2.22), encoded by yciA [DNO_0830] or DNO_RS04935 [DNO_1002] or MetaCyc_GHHS_827_MONOMER.

Genes: DNO_RS00340, fabZ, fabF, fabB, fabG, yciA, DNO_RS04935, MetaCyc_GHHS_827_MONOMER